2-Oxocarboxylic acid metabolism - Kocuria flava
KEGG pathway kfv01210
Organism: Kocuria flava (Prokaryotes > Bacteria > Actinomycetota > Kocuria)
Derived from the reference map by orthology, which does not show that the pathway is active here.
Class: Pathway map

2-Oxocarboxylic acids, also called 2-oxo acids and alpha-keto acids, are the most elementary set of metabolites that includes pyruvate (2-oxopropanoate), 2-oxobutanoate, oxaloacetate (2-oxosuccinate) and 2-oxoglutarate. This diagram illustrates the architecture of chain extension and modification reaction modules for 2-oxocarboxylic acids. The chain extension module RM001 is a tricarboxylic pathway where acetyl-CoA derived carbon is used to extend the chain length by one. The chain modification modules RM002 (including RM032) and RM033, together with a reductive amination step (RC00006 or RC00036), generate basic and branched-chain amino acids, respectively. The modification module RM030 is used in the biosynthesis of glucosinolates, a class of plant secondary metabolites, for conversion to oxime followed by addition of thio-glucose moiety. Furthermore, the chain extension from 2-oxoadipate to 2-oxosuberate is followed by coenzyme B biosynthesis in methonogenic archaea.

[Valine/isoleucine biosynthesis, pyruvate => valine / 2-oxobutanoate => isoleucine (module M00019, complete in this genome)]
Step 1: Pyruvate => (S)-2-Acetolactate. (S)-2-Acetolactate + CO2 <=> 2 Pyruvate (R00226, EC 2.2.1.6). Catalysed by acetolactate synthase I/II/III large subunit: AS188_00845, AS188_02775, AS188_12530; acetolactate synthase I/III small subunit: AS188_12525.
Step 2: (S)-2-Acetolactate <=> 3-Hydroxy-3-methyl-2-oxobutanoic acid (R05071, EC 1.1.1.86). Catalysed by ketol-acid reductoisomerase: AS188_12520.
Step 3: 3-Hydroxy-3-methyl-2-oxobutanoic acid => (R)-2,3-Dihydroxy-3-methylbutanoate. (R)-2,3-Dihydroxy-3-methylbutanoate + NADP+ <=> 3-Hydroxy-3-methyl-2-oxobutanoic acid + NADPH + H+ (R04440, EC 1.1.1.86). Catalysed by ketol-acid reductoisomerase: AS188_12520.
* Alternative to steps 2-3: (S)-2-Acetolactate => (R)-2,3-Dihydroxy-3-methylbutanoate. (R)-2,3-Dihydroxy-3-methylbutanoate + NADP+ <=> (S)-2-Acetolactate + NADPH + H+ (R04439, EC 1.1.1.86). Catalysed by ketol-acid reductoisomerase: AS188_12520.
Step 4: (R)-2,3-Dihydroxy-3-methylbutanoate => 3-Methyl-2-oxobutanoic acid. (R)-2,3-Dihydroxy-3-methylbutanoate <=> 3-Methyl-2-oxobutanoic acid + H2O (R04441, EC 4.2.1.9). Catalysed by dihydroxy-acid dehydratase: AS188_00785, AS188_04760.
Step 5: 3-Methyl-2-oxobutanoic acid <=> L-Valine. L-Valine + 2-Oxoglutarate <=> 3-Methyl-2-oxobutanoic acid + L-Glutamate (R01214, EC 2.6.1.42). Catalysed by branched-chain amino acid aminotransferase: AS188_12505.
Step 6: New starting compound: 2-Oxobutanoate => (S)-2-Aceto-2-hydroxybutanoate. Pyruvate + 2-Oxobutanoate <=> (S)-2-Aceto-2-hydroxybutanoate + CO2 (R08648, EC 2.2.1.6). Catalysed by acetolactate synthase I/II/III large subunit: AS188_00845, AS188_02775, AS188_12530; acetolactate synthase I/III small subunit: AS188_12525.
Step 7: (S)-2-Aceto-2-hydroxybutanoate <=> (R)-3-Hydroxy-3-methyl-2-oxopentanoate (R05069, EC 1.1.1.86). Catalysed by ketol-acid reductoisomerase: AS188_12520.
Step 8: (R)-3-Hydroxy-3-methyl-2-oxopentanoate => (R)-2,3-Dihydroxy-3-methylpentanoate. (R)-2,3-Dihydroxy-3-methylpentanoate + NADP+ <=> (R)-3-Hydroxy-3-methyl-2-oxopentanoate + NADPH + H+ (R05068, EC 1.1.1.86). Catalysed by ketol-acid reductoisomerase: AS188_12520.
Step 9: (R)-2,3-Dihydroxy-3-methylpentanoate => (S)-3-Methyl-2-oxopentanoic acid. (R)-2,3-Dihydroxy-3-methylpentanoate <=> (S)-3-Methyl-2-oxopentanoic acid + H2O (R05070, EC 4.2.1.9). Catalysed by dihydroxy-acid dehydratase: AS188_00785, AS188_04760.
Step 10: (S)-3-Methyl-2-oxopentanoic acid <=> L-Isoleucine. L-Isoleucine + 2-Oxoglutarate <=> (S)-3-Methyl-2-oxopentanoic acid + L-Glutamate (R02199, EC 2.6.1.42). Catalysed by branched-chain amino acid aminotransferase: AS188_12505.

[Citrate cycle, first carbon oxidation, oxaloacetate => 2-oxoglutarate (module M00010, complete in this genome)]
Step 1: Oxaloacetate + Acetyl-CoA => Citrate. Citrate + CoA <=> Acetyl-CoA + H2O + Oxaloacetate (R00351, EC 2.3.3.1, 2.3.3.5). Catalysed by citrate synthase: gltA (AS188_13375); 2-methylcitrate synthase: AS188_08760.
Step 2: Citrate => Isocitrate. Citrate <=> cis-Aconitate + H2O (R01325, EC 4.2.1.3). Catalysed by aconitate hydratase A / 2-methylisocitrate dehydratase: acnA (AS188_09255). Then: Isocitrate <=> cis-Aconitate + H2O (R01900, EC 4.2.1.3). Catalysed by aconitate hydratase A / 2-methylisocitrate dehydratase: acnA. Alternatively: Citrate <=> Isocitrate (R01324, EC 4.2.1.3). Catalysed by aconitate hydratase A / 2-methylisocitrate dehydratase: acnA.
Step 3: Isocitrate => 2-Oxoglutarate. Isocitrate + NADP+ <=> Oxalosuccinate + NADPH + H+ (R01899, EC 1.1.1.42). Catalysed by isocitrate dehydrogenase: AS188_06870. Then: Oxalosuccinate <=> 2-Oxoglutarate + CO2 (R00268, EC 1.1.1.42). Catalysed by isocitrate dehydrogenase: AS188_06870. Alternatively: Isocitrate + NADP+ <=> 2-Oxoglutarate + CO2 + NADPH + H+ (R00267, EC 1.1.1.42). Catalysed by isocitrate dehydrogenase: AS188_06870.

[Ornithine biosynthesis, glutamate => ornithine (module M00028, complete in this genome)]
Step 1: L-Glutamate => N-Acetyl-L-glutamate. Acetyl-CoA + L-Glutamate <=> CoA + N-Acetyl-L-glutamate (R00259, EC 2.3.1.1). Catalysed by amino-acid N-acetyltransferase: AS188_06100; glutamate N-acetyltransferase / amino-acid N-acetyltransferase: AS188_08615.
Step 2: N-Acetyl-L-glutamate => N-Acetyl-L-glutamate 5-phosphate. ATP + N-Acetyl-L-glutamate <=> ADP + N-Acetyl-L-glutamate 5-phosphate (R02649, EC 2.7.2.8). Catalysed by acetylglutamate kinase: AS188_08620.
Step 3: N-Acetyl-L-glutamate 5-phosphate => N-Acetyl-L-glutamate 5-semialdehyde. N-Acetyl-L-glutamate 5-semialdehyde + Orthophosphate + NADP+ <=> N-Acetyl-L-glutamate 5-phosphate + NADPH + H+ (R03443, EC 1.2.1.38). Catalysed by N-acetyl-gamma-glutamyl-phosphate reductase: AS188_08610.
Step 4: N-Acetyl-L-glutamate 5-semialdehyde => N-Acetylornithine. N-Acetylornithine + 2-Oxoglutarate <=> N-Acetyl-L-glutamate 5-semialdehyde + L-Glutamate (R02283, EC 2.6.1.11). Catalysed by acetylornithine/N-succinyldiaminopimelate aminotransferase: argD (AS188_08625).
Step 5: N-Acetylornithine => L-Ornithine. N-Acetylornithine + L-Glutamate <=> L-Ornithine + N-Acetyl-L-glutamate (R02282, EC 2.3.1.35). Catalysed by glutamate N-acetyltransferase / amino-acid N-acetyltransferase: AS188_08615.

[Leucine biosynthesis, 2-oxoisovalerate => 2-oxoisocaproate (module M00432, complete in this genome)]
Step 1: 3-Methyl-2-oxobutanoic acid + Acetyl-CoA => alpha-Isopropylmalate. alpha-Isopropylmalate + CoA <=> Acetyl-CoA + 3-Methyl-2-oxobutanoic acid + H2O (R01213, EC 2.3.3.13). Catalysed by 2-isopropylmalate synthase: AS188_10975.
Step 2: alpha-Isopropylmalate => (2R,3S)-3-Isopropylmalate. alpha-Isopropylmalate <=> 2-Isopropylmaleate + H2O (R03968, EC 4.2.1.33). Catalysed by 3-isopropylmalate/(R)-2-methylmalate dehydratase large subunit: AS188_12410; 3-isopropylmalate/(R)-2-methylmalate dehydratase small subunit: AS188_12405. Then: (2R,3S)-3-Isopropylmalate <=> 2-Isopropylmaleate + H2O (R04001, EC 4.2.1.33). Catalysed by 3-isopropylmalate/(R)-2-methylmalate dehydratase large subunit: AS188_12410; 3-isopropylmalate/(R)-2-methylmalate dehydratase small subunit: AS188_12405.
Step 3: (2R,3S)-3-Isopropylmalate => 4-Methyl-2-oxopentanoate. (2R,3S)-3-Isopropylmalate + NAD+ <=> (2S)-2-Isopropyl-3-oxosuccinate + NADH + H+ (R04426, EC 1.1.1.85). Catalysed by 3-isopropylmalate dehydrogenase: AS188_12510. Then: 4-Methyl-2-oxopentanoate + CO2 <=> (2S)-2-Isopropyl-3-oxosuccinate (R01652). Non-enzymatic.

[Isoleucine biosynthesis, pyruvate => 2-oxobutanoate (module M00535, partly present)]
Step 1: Pyruvate => (R)-2-Methylmalate. Reaction R07399. No gene is listed for this step.
Step 2: (R)-2-Methylmalate => 2-Methylmaleate. (R)-2-Methylmalate <=> 2-Methylmaleate + H2O (R03896, EC 4.2.1.35). Catalysed by 3-isopropylmalate/(R)-2-methylmalate dehydratase large subunit: AS188_12410; 3-isopropylmalate/(R)-2-methylmalate dehydratase small subunit: AS188_12405.
Step 3: 2-Methylmaleate => D-erythro-3-Methylmalate. 2-Methylmaleate + H2O <=> D-erythro-3-Methylmalate (R03898, EC 4.2.1.35). Catalysed by 3-isopropylmalate/(R)-2-methylmalate dehydratase large subunit: AS188_12410; 3-isopropylmalate/(R)-2-methylmalate dehydratase small subunit: AS188_12405.
Step 4: D-erythro-3-Methylmalate => 2-Oxobutanoate. 2-Oxobutanoate + CO2 + NADH + H+ <=> D-erythro-3-Methylmalate + NAD+ (R00994, EC 1.1.1.85). Catalysed by 3-isopropylmalate dehydrogenase: AS188_12510.

[Further reactions]
* L-Aspartate => 4-Phospho-L-aspartate. ATP + L-Aspartate <=> ADP + 4-Phospho-L-aspartate (R00480, EC 2.7.2.4). Catalysed by aspartate kinase: AS188_00640.
* 4-Phospho-L-aspartate => L-Aspartate 4-semialdehyde. L-Aspartate 4-semialdehyde + Orthophosphate + NADP+ <=> 4-Phospho-L-aspartate + NADPH + H+ (R02291, EC 1.2.1.11). Catalysed by aspartate-semialdehyde dehydrogenase: AS188_14255.
* 2-Oxoglutarate <=> L-Glutamate. L-Alanine + 2-Oxoglutarate <=> Pyruvate + L-Glutamate (R00258, EC 2.6.1.2). Catalysed by alanine-synthesizing transaminase: AS188_13610.
* Links 2-Oxoglutarate + L-Phenylalanine and L-Glutamate + Phenylpyruvate. L-Phenylalanine + 2-Oxoglutarate <=> Phenylpyruvate + L-Glutamate (R00694, EC 2.6.1.1). Catalysed by aspartate aminotransferase: AS188_14185.
* Links 2-Oxoglutarate + L-Tyrosine and L-Glutamate + 3-(4-Hydroxyphenyl)pyruvate. L-Tyrosine + 2-Oxoglutarate <=> 3-(4-Hydroxyphenyl)pyruvate + L-Glutamate (R00734, EC 2.6.1.1). Catalysed by aspartate aminotransferase: AS188_14185.
* 2-Oxoglutarate => Succinyl-CoA. 2-Oxoglutarate + CoA + NAD+ <=> Succinyl-CoA + CO2 + NADH + H+ (R08549, EC 1.2.1.105). Catalysed by dihydrolipoyl dehydrogenase: AS188_09125.
* 2-Oxoadipate => Glutaryl-CoA. 2-Oxoadipate + CoA + NAD+ <=> Glutaryl-CoA + CO2 + NADH + H+ (R01933, EC 1.2.1.-). Catalysed by dihydrolipoyl dehydrogenase: AS188_09125.
* 2-Oxoadipate <=> L-2-Aminoadipate. L-2-Aminoadipate + 2-Oxoglutarate <=> 2-Oxoadipate + L-Glutamate (R01939, EC 2.6.1.39). Catalysed by 2-aminoadipate transaminase: AS188_01280, AS188_05075.
* Pyruvate => Acetyl-CoA. Pyruvate + CoA + NAD+ <=> Acetyl-CoA + CO2 + NADH + H+ (R00209, EC 1.2.1.104). Catalysed by pyruvate dehydrogenase E1 component: AS188_12135; dihydrolipoyl dehydrogenase: AS188_09125; pyruvate dehydrogenase E2 component (dihydrolipoyllysine-residue acetyltransferase): AS188_09120.
* 3-Methyl-2-oxobutanoic acid => 2-Methylpropanoyl-CoA. 3-Methyl-2-oxobutanoic acid + CoA + NAD+ <=> 2-Methylpropanoyl-CoA + CO2 + NADH + H+ (R01210, EC 1.2.1.25). Catalysed by 2-oxoisovalerate dehydrogenase E1 component subunit alpha: AS188_00100, AS188_05140; 2-oxoisovalerate dehydrogenase E1 component subunit beta: AS188_00095, AS188_05135; dihydrolipoyl dehydrogenase: AS188_09125; 2-oxoisovalerate dehydrogenase E2 component (dihydrolipoyl transacylase): AS188_00090, AS188_05130.
* 2-Oxobutanoate <=> (S)-2-Aminobutanoate. (S)-2-Aminobutanoate + 2-Oxoglutarate <=> 2-Oxobutanoate + L-Glutamate (R10991, EC 2.6.1.42). Catalysed by branched-chain amino acid aminotransferase: AS188_12505.
* (S)-3-Methyl-2-oxopentanoic acid => (S)-2-Methylbutanoyl-CoA. (S)-3-Methyl-2-oxopentanoic acid + CoA + NAD+ <=> (S)-2-Methylbutanoyl-CoA + CO2 + NADH + H+ (R03171, EC 1.2.1.25). Catalysed by 2-oxoisovalerate dehydrogenase E1 component subunit alpha: AS188_00100, AS188_05140; 2-oxoisovalerate dehydrogenase E1 component subunit beta: AS188_00095, AS188_05135; dihydrolipoyl dehydrogenase: AS188_09125; 2-oxoisovalerate dehydrogenase E2 component (dihydrolipoyl transacylase): AS188_00090, AS188_05130.
* Oxaloacetate <=> L-Aspartate. L-Aspartate + 2-Oxoglutarate <=> Oxaloacetate + L-Glutamate (R00355, EC 2.6.1.1). Catalysed by aspartate aminotransferase: AS188_14185.
* alpha-Isopropylmalate => (2R,3S)-3-Isopropylmalate. (2R,3S)-3-Isopropylmalate <=> alpha-Isopropylmalate (R10170, EC 4.2.1.33). Catalysed by 3-isopropylmalate/(R)-2-methylmalate dehydratase large subunit: AS188_12410; 3-isopropylmalate/(R)-2-methylmalate dehydratase small subunit: AS188_12405.
* (2R,3S)-3-Isopropylmalate => 4-Methyl-2-oxopentanoate. (2R,3S)-3-Isopropylmalate + NAD+ <=> 4-Methyl-2-oxopentanoate + CO2 + NADH + H+ (R10052, EC 1.1.1.85). Catalysed by 3-isopropylmalate dehydrogenase: AS188_12510.
* 4-Methyl-2-oxopentanoate <=> L-Leucine. L-Leucine + 2-Oxoglutarate <=> 4-Methyl-2-oxopentanoate + L-Glutamate (R01090, EC 2.6.1.42). Catalysed by branched-chain amino acid aminotransferase: AS188_12505.
* 4-Methyl-2-oxopentanoate => 3-Methylbutanoyl-CoA. 4-Methyl-2-oxopentanoate + CoA + NAD+ <=> 3-Methylbutanoyl-CoA + CO2 + NADH + H+ (R01651, EC 1.2.1.25). Catalysed by 2-oxoisovalerate dehydrogenase E1 component subunit alpha: AS188_00100, AS188_05140; 2-oxoisovalerate dehydrogenase E1 component subunit beta: AS188_00095, AS188_05135; dihydrolipoyl dehydrogenase: AS188_09125; 2-oxoisovalerate dehydrogenase E2 component (dihydrolipoyl transacylase): AS188_00090, AS188_05130.
* L-Alanine <=> Pyruvate. L-Alanine + Glyoxylate <=> Pyruvate + Glycine (R00369, EC 2.6.1.-). Catalysed by 2-aminoadipate transaminase: AS188_01280, AS188_05075.
* 2-(2'-Methylthio)ethylmalic acid <=> 3-(2'-Methylthio)ethylmalic acid (R08620, EC 4.2.1.170). Catalysed by 3-isopropylmalate/(R)-2-methylmalate dehydratase large subunit: AS188_12410.
* Links 2-Oxo-5-methylthiopentanoic acid and Homomethionine. 2-Oxo-5-methylthiopentanoic acid + L-Amino acid <=> Homomethionine + 2-Oxo acid (R08622, EC 2.6.1.-). Catalysed by branched-chain amino acid aminotransferase: AS188_12505.
* 2-(3'-Methylthio)propylmalic acid <=> 3-(3'-Methylthio)propylmalic acid (R08624, EC 4.2.1.170). Catalysed by 3-isopropylmalate/(R)-2-methylmalate dehydratase large subunit: AS188_12410.
* Links 2-Oxo-6-methylthiohexanoic acid and Dihomomethionine. 2-Oxo-6-methylthiohexanoic acid + L-Amino acid <=> Dihomomethionine + 2-Oxo acid (R08626, EC 2.6.1.-). Catalysed by branched-chain amino acid aminotransferase: AS188_12505.
* 2-(4'-Methylthio)butylmalic acid <=> 3-(4'-Methylthio)butylmalic acid (R08628, EC 4.2.1.170). Catalysed by 3-isopropylmalate/(R)-2-methylmalate dehydratase large subunit: AS188_12410.
* 2-(5'-Methylthio)pentylmalic acid <=> 3-(5'-Methylthio)pentylmalic acid (R08634, EC 4.2.1.170). Catalysed by 3-isopropylmalate/(R)-2-methylmalate dehydratase large subunit: AS188_12410.
* 2-(6'-Methylthio)hexylmalic acid <=> 3-(6'-Methylthio)hexylmalic acid (R08641, EC 4.2.1.170). Catalysed by 3-isopropylmalate/(R)-2-methylmalate dehydratase large subunit: AS188_12410.
* 2-(7'-Methylthio)heptylmalic acid <=> 3-(7'-Methylthio)heptylmalic acid (R08645, EC 4.2.1.170). Catalysed by 3-isopropylmalate/(R)-2-methylmalate dehydratase large subunit: AS188_12410.

[Modules complete in this genome]
* Valine/isoleucine biosynthesis, pyruvate => valine / 2-oxobutanoate => isoleucine (M00019)
* Ornithine biosynthesis, glutamate => ornithine (M00028)
* Citrate cycle, first carbon oxidation, oxaloacetate => 2-oxoglutarate (M00010)
* Leucine biosynthesis, 2-oxoisovalerate => 2-oxoisocaproate (M00432)
* Pyruvate oxidation, pyruvate => acetyl-CoA (M00307)

[Related pathways]
* Citrate cycle (TCA cycle); Arginine biosynthesis; Alanine, aspartate and glutamate metabolism; Glycine, serine and threonine metabolism; Cysteine and methionine metabolism; Valine, leucine and isoleucine biosynthesis; Lysine biosynthesis; Lysine degradation; Pyruvate metabolism; Propanoate metabolism; Methane metabolism
